AGORA2 Ruminococcaceae nov ERR1022442: Peptide metabolism
Organism: Ruminococcaceae nov ERR1022442
18 reactions and 2 genes.

reaction | equation | compartment | EC | gene rule | PMID
ALAASP1c: Hydrolysis of L-alanyl-L-aspartate | L-alanyl-L-aspartate + H2O <=> L-alanine + L-aspartate | cytosol | 3.4.11.23 | ERR1022442.contigs.RAST.CDS.1796 or ERR1022442.contigs.RAST.CDS.711 | -
ALAGLN1c: Hydrolysis of L-alanyl-L-glutamine | L-alanyl-L-glutamine + H2O <=> L-alanine + L-glutamine | cytosol | 3.4.11.23 | ERR1022442.contigs.RAST.CDS.1796 or ERR1022442.contigs.RAST.CDS.711 | -
ALAGLU1c: Hydrolysis of L-alanyl-L-glutamate | L-alanyl-L-glutamate + H2O <=> L-alanine + L-glutamate | cytosol | 3.4.11.23 | ERR1022442.contigs.RAST.CDS.1796 or ERR1022442.contigs.RAST.CDS.711 | -
ALAGLY1c: Hydrolysis of L-alanylglycine | L-alanylglycine + H2O <=> L-alanine + Glycine | cytosol | 3.4.11.23 | ERR1022442.contigs.RAST.CDS.1796 or ERR1022442.contigs.RAST.CDS.711 | -
ALAHIS1c: Hydrolysis of L-alanyl-L-histidine | L-alanyl-L-histidine + H2O <=> L-alanine + L-histidine | cytosol | 3.4.11.23 | ERR1022442.contigs.RAST.CDS.1796 or ERR1022442.contigs.RAST.CDS.711 | -
ALALEU1c: Hydrolysis of L-alanyl-L-leucine | L-alanyl-L-leucine + H2O <=> L-alanine + L-leucine | cytosol | 3.4.11.23 | ERR1022442.contigs.RAST.CDS.1796 or ERR1022442.contigs.RAST.CDS.711 | -
ALATHR1c: Hydrolysis of L-alanyl-L-threonine | L-alanyl-L-threonine + H2O <=> L-alanine + L-threonine | cytosol | 3.4.11.23 | ERR1022442.contigs.RAST.CDS.1796 or ERR1022442.contigs.RAST.CDS.711 | -
METALA1c: Hydrolysis of L-methionyl-L-alanine | H2O + L-methionyl-L-alanine <=> L-alanine + L-methionine | cytosol | 3.4.11.23 | ERR1022442.contigs.RAST.CDS.1796 or ERR1022442.contigs.RAST.CDS.711 | -
GLYMET1c: Hydrolysis of Glycyl-L-methionine | Glycyl-L-methionine + H2O <=> Glycine + L-methionine | cytosol | 3.4.11.23 | ERR1022442.contigs.RAST.CDS.1796 or ERR1022442.contigs.RAST.CDS.711 | -
GLYASN1c: Hydrolysis of Glycyl-L-asparagine | Glycyl-L-asparagine + H2O <=> L-asparagine + Glycine | cytosol | 3.4.11.23 | ERR1022442.contigs.RAST.CDS.1796 or ERR1022442.contigs.RAST.CDS.711 | -
GLYASP1c: Hydrolysis of Glycyl-L-aspartate | Glycyl-L-aspartate + H2O <=> L-aspartate + Glycine | cytosol | 3.4.11.23 | ERR1022442.contigs.RAST.CDS.1796 or ERR1022442.contigs.RAST.CDS.711 | -
GLYGLN1c: Hydrolysis of Glycyl-L-glutamine | Glycyl-L-glutamine + H2O <=> L-glutamine + Glycine | cytosol | 3.4.11.23 | ERR1022442.contigs.RAST.CDS.1796 or ERR1022442.contigs.RAST.CDS.711 | -
GLYGLU1c: Hydrolysis of Glycyl-L-glutamate | Glycyl-L-glutamate + H2O <=> L-glutamate + Glycine | cytosol | 3.4.11.23 | ERR1022442.contigs.RAST.CDS.1796 or ERR1022442.contigs.RAST.CDS.711 | -
GLYLEUHYDROc: Hydrolysis of Glycylleucine | Glycylleucine + H2O <=> Glycine + L-leucine | cytosol | 3.4.11.2 | ERR1022442.contigs.RAST.CDS.1796 or ERR1022442.contigs.RAST.CDS.711 | -
GLYPHEHYc: Hydrolysis of Glycylphenylalanine | Glycylphenylalanine + H2O <=> Glycine + L-phenylalanine | cytosol | 3.4.11.2 | ERR1022442.contigs.RAST.CDS.1796 or ERR1022442.contigs.RAST.CDS.711 | -
GLYPROPRO1c: Hydrolysis of Prolylglycine | Glycylproline + H2O <=> Glycine + L-proline | cytosol | 3.4.13.18 | ERR1022442.contigs.RAST.CDS.1796 or ERR1022442.contigs.RAST.CDS.711 | -
GLYTYR1c: Hydrolysis of Glycyl-L-tyrosine | Glycyl-L-tyrosine + H2O <=> Glycine + L-tyrosine | cytosol | 3.4.11.23 | ERR1022442.contigs.RAST.CDS.1796 or ERR1022442.contigs.RAST.CDS.711 | -
AMPTASEGC: Gly-Cys aminopeptidase | Gly-Cys + H2O => L-cysteine + Glycine | cytosol | - | ERR1022442.contigs.RAST.CDS.1796 or ERR1022442.contigs.RAST.CDS.711 | -